Reactions with no subsystem in an organism or community that the file does not name (part 95 of 95)
Subsystem of cochliobolus_maize_leaf_community (niazchebuet/mazie_CH), a genome-scale metabolic model of an organism or community that the file does not name. It holds 2349 reactions and 3344 genes.

2346. Protein-tyrosine-phosphate phosphohydrolase
   H2O + Protein Tyrosine Phosphate ⇌ Orthophosphate + Protein Tyrosine  (q)
   Genes: GRMZM2G070315 or GRMZM2G005350 or GRMZM2G070315 or GRMZM2G134389 or GRMZM2G070315 or GRMZM2G159047 or GRMZM2G070315 or GRMZM2G014813 or GRMZM2G070315 or GRMZM2G030463 or GRMZM2G070315 or GRMZM2G086418 or GRMZM2G070315 or GRMZM2G036455 or GRMZM2G070315 or GRMZM5G863550 or GRMZM2G070315 or GRMZM2G119079 or GRMZM2G070315 or GRMZM2G061684 or GRMZM2G070315 or GRMZM2G168087 or GRMZM2G070315 or umc21 or GRMZM2G070315 or GRMZM2G031435 or GRMZM2G070315 or GRMZM2G045404 or GRMZM2G070315 or GRMZM2G084086 or GRMZM2G070315 or GRMZM2G049185 or GRMZM2G070315 or GRMZM2G126765 or GRMZM2G070315 or GRMZM2G031094 or GRMZM2G070315 or GRMZM2G139892 or GRMZM2G070315 or GRMZM2G010775 or GRMZM2G070315 or AC203253.4_FGP001 or GRMZM2G070315 or GRMZM2G060027 or GRMZM2G070315 or GRMZM2G051288 or GRMZM2G070315 or GRMZM2G416491 or GRMZM2G070315 or GRMZM2G042897 or GRMZM2G070315 or GRMZM2G173035 or GRMZM2G070315 or GRMZM2G132468 or GRMZM2G070315 or GRMZM2G319357 or GRMZM2G070315 or AC194264.3_FGP006 or GRMZM2G070315 or GRMZM2G449163 or GRMZM2G070315 or GRMZM2G449177 or GRMZM2G070315 or GRMZM2G146819 or GRMZM2G070315 or GRMZM2G003640 or GRMZM2G005350 or GRMZM2G134389 or GRMZM2G005350 or GRMZM2G159047 or GRMZM2G005350 or GRMZM2G014813 or GRMZM2G005350 or GRMZM2G030463 or GRMZM2G005350 or GRMZM2G086418 or GRMZM2G005350 or GRMZM2G036455 or GRMZM2G005350 or GRMZM5G863550 or GRMZM2G005350 or GRMZM2G119079 or GRMZM2G005350 or GRMZM2G061684 or GRMZM2G005350 or GRMZM2G168087 or GRMZM2G005350 or umc21 or GRMZM2G005350 or GRMZM2G031435 or GRMZM2G005350 or GRMZM2G045404 or GRMZM2G005350 or GRMZM2G084086 or GRMZM2G005350 or GRMZM2G049185 or GRMZM2G005350 or GRMZM2G126765 or GRMZM2G005350 or GRMZM2G031094 or GRMZM2G005350 or GRMZM2G139892 or GRMZM2G005350 or GRMZM2G010775 or GRMZM2G005350 or AC203253.4_FGP001 or GRMZM2G005350 or GRMZM2G060027 or GRMZM2G005350 or GRMZM2G051288 or GRMZM2G005350 or GRMZM2G416491 or GRMZM2G005350 or GRMZM2G042897 or GRMZM2G005350 or GRMZM2G173035 or GRMZM2G005350 or GRMZM2G132468 or GRMZM2G005350 or GRMZM2G319357 or GRMZM2G005350 or AC194264.3_FGP006 or GRMZM2G005350 or GRMZM2G449163 or GRMZM2G005350 or GRMZM2G449177 or GRMZM2G005350 or GRMZM2G146819 or GRMZM2G005350 or GRMZM2G003640 or GRMZM2G134389 or GRMZM2G159047 or GRMZM2G134389 or GRMZM2G014813 or GRMZM2G134389 or GRMZM2G030463 or GRMZM2G134389 or GRMZM2G086418 or GRMZM2G134389 or GRMZM2G036455 or GRMZM2G134389 or GRMZM5G863550 or GRMZM2G134389 or GRMZM2G119079 or GRMZM2G134389 or GRMZM2G061684 or GRMZM2G134389 or GRMZM2G168087 or GRMZM2G134389 or umc21 or GRMZM2G134389 or GRMZM2G031435 or GRMZM2G134389 or GRMZM2G045404 or GRMZM2G134389 or GRMZM2G084086 or GRMZM2G134389 or GRMZM2G049185 or GRMZM2G134389 or GRMZM2G126765 or GRMZM2G134389 or GRMZM2G031094 or GRMZM2G134389 or GRMZM2G139892 or GRMZM2G134389 or GRMZM2G010775 or GRMZM2G134389 or AC203253.4_FGP001 or GRMZM2G134389 or GRMZM2G060027 or GRMZM2G134389 or GRMZM2G051288 or GRMZM2G134389 or GRMZM2G416491 or GRMZM2G134389 or GRMZM2G042897 or GRMZM2G134389 or GRMZM2G173035 or GRMZM2G134389 or GRMZM2G132468 or GRMZM2G134389 or GRMZM2G319357 or GRMZM2G134389 or AC194264.3_FGP006 or GRMZM2G134389 or GRMZM2G449163 or GRMZM2G134389 or GRMZM2G449177 or GRMZM2G134389 or GRMZM2G146819 or GRMZM2G134389 or GRMZM2G003640 or GRMZM2G159047 or GRMZM2G014813 or GRMZM2G159047 or GRMZM2G030463 or GRMZM2G159047 or GRMZM2G086418 or GRMZM2G159047 or GRMZM2G036455 or GRMZM2G159047 or GRMZM5G863550 or GRMZM2G159047 or GRMZM2G119079 or GRMZM2G159047 or GRMZM2G061684 or GRMZM2G159047 or GRMZM2G168087 or GRMZM2G159047 or umc21 or GRMZM2G159047 or GRMZM2G031435 or GRMZM2G159047 or GRMZM2G045404 or GRMZM2G159047 or GRMZM2G084086 or GRMZM2G159047 or GRMZM2G049185 or GRMZM2G159047 or GRMZM2G126765 or GRMZM2G159047 or GRMZM2G031094 or GRMZM2G159047 or GRMZM2G139892 or GRMZM2G159047 or GRMZM2G010775 or GRMZM2G159047 or AC203253.4_FGP001 or GRMZM2G159047 or GRMZM2G060027 or GRMZM2G159047 or GRMZM2G051288 or GRMZM2G159047 or GRMZM2G416491 or GRMZM2G159047 or GRMZM2G042897 or GRMZM2G159047 or GRMZM2G173035 or GRMZM2G159047 or GRMZM2G132468 or GRMZM2G159047 or GRMZM2G319357 or GRMZM2G159047 or AC194264.3_FGP006 or GRMZM2G159047 or GRMZM2G449163 or GRMZM2G159047 or GRMZM2G449177 or GRMZM2G159047 or GRMZM2G146819 or GRMZM2G159047 or GRMZM2G003640 or GRMZM2G014813 or GRMZM2G030463 or GRMZM2G014813 or GRMZM2G086418 or GRMZM2G014813 or GRMZM2G036455 or GRMZM2G014813 or GRMZM5G863550 or GRMZM2G014813 or GRMZM2G119079 or GRMZM2G014813 or GRMZM2G061684 or GRMZM2G014813 or GRMZM2G168087 or GRMZM2G014813 or umc21 or GRMZM2G014813 or GRMZM2G031435 or GRMZM2G014813 or GRMZM2G045404 or GRMZM2G014813 or GRMZM2G084086 or GRMZM2G014813 or GRMZM2G049185 or GRMZM2G014813 or GRMZM2G126765 or GRMZM2G014813 or GRMZM2G031094 or GRMZM2G014813 or GRMZM2G139892 or GRMZM2G014813 or GRMZM2G010775 or GRMZM2G014813 or AC203253.4_FGP001 or GRMZM2G014813 or GRMZM2G060027 or GRMZM2G014813 or GRMZM2G051288 or GRMZM2G014813 or GRMZM2G416491 or GRMZM2G014813 or GRMZM2G042897 or GRMZM2G014813 or GRMZM2G173035 or GRMZM2G014813 or GRMZM2G132468 or GRMZM2G014813 or GRMZM2G319357 or GRMZM2G014813 or AC194264.3_FGP006 or GRMZM2G014813 or GRMZM2G449163 or GRMZM2G014813 or GRMZM2G449177 or GRMZM2G014813 or GRMZM2G146819 or GRMZM2G014813 or GRMZM2G003640 or GRMZM2G030463 or GRMZM2G086418 or GRMZM2G030463 or GRMZM2G036455 or GRMZM2G030463 or GRMZM5G863550 or GRMZM2G030463 or GRMZM2G119079 or GRMZM2G030463 or GRMZM2G061684 or GRMZM2G030463 or GRMZM2G168087 or GRMZM2G030463 or umc21 or GRMZM2G030463 or GRMZM2G031435 or GRMZM2G030463 or GRMZM2G045404 or GRMZM2G030463 or GRMZM2G084086 or GRMZM2G030463 or GRMZM2G049185 or GRMZM2G030463 or GRMZM2G126765 or GRMZM2G030463 or GRMZM2G031094 or GRMZM2G030463 or GRMZM2G139892 or GRMZM2G030463 or GRMZM2G010775 or GRMZM2G030463 or AC203253.4_FGP001 or GRMZM2G030463 or GRMZM2G060027 or GRMZM2G030463 or GRMZM2G051288 or GRMZM2G030463 or GRMZM2G416491 or GRMZM2G030463 or GRMZM2G042897 or GRMZM2G030463 or GRMZM2G173035 or GRMZM2G030463 or GRMZM2G132468 or GRMZM2G030463 or GRMZM2G319357 or GRMZM2G030463 or AC194264.3_FGP006 or GRMZM2G030463 or GRMZM2G449163 or GRMZM2G030463 or GRMZM2G449177 or GRMZM2G030463 or GRMZM2G146819 or GRMZM2G030463 or GRMZM2G003640 or GRMZM2G086418 or GRMZM2G036455 or GRMZM2G086418 or GRMZM5G863550 or GRMZM2G086418 or GRMZM2G119079 or GRMZM2G086418 or GRMZM2G061684 or GRMZM2G086418 or GRMZM2G168087 or GRMZM2G086418 or umc21 or GRMZM2G086418 or GRMZM2G031435 or GRMZM2G086418 or GRMZM2G045404 or GRMZM2G086418 or GRMZM2G084086 or GRMZM2G086418 or GRMZM2G049185 or GRMZM2G086418 or GRMZM2G126765 or GRMZM2G086418 or GRMZM2G031094 or GRMZM2G086418 or GRMZM2G139892 or GRMZM2G086418 or GRMZM2G010775 or GRMZM2G086418 or AC203253.4_FGP001 or GRMZM2G086418 or GRMZM2G060027 or GRMZM2G086418 or GRMZM2G051288 or GRMZM2G086418 or GRMZM2G416491 or GRMZM2G086418 or GRMZM2G042897 or GRMZM2G086418 or GRMZM2G173035 or GRMZM2G086418 or GRMZM2G132468 or GRMZM2G086418 or GRMZM2G319357 or GRMZM2G086418 or AC194264.3_FGP006 or GRMZM2G086418 or GRMZM2G449163 or GRMZM2G086418 or GRMZM2G449177 or GRMZM2G086418 or GRMZM2G146819 or GRMZM2G086418 or GRMZM2G003640 or GRMZM2G036455 or GRMZM5G863550 or GRMZM2G036455 or GRMZM2G119079 or GRMZM2G036455 or GRMZM2G061684 or GRMZM2G036455 or GRMZM2G168087 or GRMZM2G036455 or umc21 or GRMZM2G036455 or GRMZM2G031435 or GRMZM2G036455 or GRMZM2G045404 or GRMZM2G036455 or GRMZM2G084086 or GRMZM2G036455 or GRMZM2G049185 or GRMZM2G036455 or GRMZM2G126765 or GRMZM2G036455 or GRMZM2G031094 or GRMZM2G036455 or GRMZM2G139892 or GRMZM2G036455 or GRMZM2G010775 or GRMZM2G036455 or AC203253.4_FGP001 or GRMZM2G036455 or GRMZM2G060027 or GRMZM2G036455 or GRMZM2G051288 or GRMZM2G036455 or GRMZM2G416491 or GRMZM2G036455 or GRMZM2G042897 or GRMZM2G036455 or GRMZM2G173035 or GRMZM2G036455 or GRMZM2G132468 or GRMZM2G036455 or GRMZM2G319357 or GRMZM2G036455 or AC194264.3_FGP006 or GRMZM2G036455 or GRMZM2G449163 or GRMZM2G036455 or GRMZM2G449177 or GRMZM2G036455 or GRMZM2G146819 or GRMZM2G036455 or GRMZM2G003640 or GRMZM5G863550 or GRMZM2G119079 or GRMZM5G863550 or GRMZM2G061684 or GRMZM5G863550 or GRMZM2G168087 or GRMZM5G863550 or umc21 or GRMZM5G863550 or GRMZM2G031435 or GRMZM5G863550 or GRMZM2G045404 or GRMZM5G863550 or GRMZM2G084086 or GRMZM5G863550 or GRMZM2G049185 or GRMZM5G863550 or GRMZM2G126765 or GRMZM5G863550 or GRMZM2G031094 or GRMZM5G863550 or GRMZM2G139892 or GRMZM5G863550 or GRMZM2G010775 or GRMZM5G863550 or AC203253.4_FGP001 or GRMZM5G863550 or GRMZM2G060027 or GRMZM5G863550 or GRMZM2G051288 or GRMZM5G863550 or GRMZM2G416491 or GRMZM5G863550 or GRMZM2G042897 or GRMZM5G863550 or GRMZM2G173035 or GRMZM5G863550 or GRMZM2G132468 or GRMZM5G863550 or GRMZM2G319357 or GRMZM5G863550 or AC194264.3_FGP006 or GRMZM5G863550 or GRMZM2G449163 or GRMZM5G863550 or GRMZM2G449177 or GRMZM5G863550 or GRMZM2G146819 or GRMZM5G863550 or GRMZM2G003640 or GRMZM2G119079 or GRMZM2G061684 or GRMZM2G119079 or GRMZM2G168087 or GRMZM2G119079 or umc21 or GRMZM2G119079 or GRMZM2G031435 or GRMZM2G119079 or GRMZM2G045404 or GRMZM2G119079 or GRMZM2G084086 or GRMZM2G119079 or GRMZM2G049185 or GRMZM2G119079 or GRMZM2G126765 or GRMZM2G119079 or GRMZM2G031094 or GRMZM2G119079 or GRMZM2G139892 or GRMZM2G119079 or GRMZM2G010775 or GRMZM2G119079 or AC203253.4_FGP001 or GRMZM2G119079 or GRMZM2G060027 or GRMZM2G119079 or GRMZM2G051288 or GRMZM2G119079 or GRMZM2G416491 or GRMZM2G119079 or GRMZM2G042897 or GRMZM2G119079 or GRMZM2G173035 or GRMZM2G119079 or GRMZM2G132468 or GRMZM2G119079 or GRMZM2G319357 or GRMZM2G119079 or AC194264.3_FGP006 or GRMZM2G119079 or GRMZM2G449163 or GRMZM2G119079 or GRMZM2G449177 or GRMZM2G119079 or GRMZM2G146819 or GRMZM2G119079 or GRMZM2G003640 or GRMZM2G061684 or GRMZM2G168087 or GRMZM2G061684 or umc21 or GRMZM2G061684 or GRMZM2G031435 or GRMZM2G061684 or GRMZM2G045404 or GRMZM2G061684 or GRMZM2G084086 or GRMZM2G061684 or GRMZM2G049185 or GRMZM2G061684 or GRMZM2G126765 or GRMZM2G061684 or GRMZM2G031094 or GRMZM2G061684 or GRMZM2G139892 or GRMZM2G061684 or GRMZM2G010775 or GRMZM2G061684 or AC203253.4_FGP001 or GRMZM2G061684 or GRMZM2G060027 or GRMZM2G061684 or GRMZM2G051288 or GRMZM2G061684 or GRMZM2G416491 or GRMZM2G061684 or GRMZM2G042897 or GRMZM2G061684 or GRMZM2G173035 or GRMZM2G061684 or GRMZM2G132468 or GRMZM2G061684 or GRMZM2G319357 or GRMZM2G061684 or AC194264.3_FGP006 or GRMZM2G061684 or GRMZM2G449163 or GRMZM2G061684 or GRMZM2G449177 or GRMZM2G061684 or GRMZM2G146819 or GRMZM2G061684 or GRMZM2G003640 or GRMZM2G168087 or umc21 or GRMZM2G168087 or GRMZM2G031435 or GRMZM2G168087 or GRMZM2G045404 or GRMZM2G168087 or GRMZM2G084086 or GRMZM2G168087 or GRMZM2G049185 or GRMZM2G168087 or GRMZM2G126765 or GRMZM2G168087 or GRMZM2G031094 or GRMZM2G168087 or GRMZM2G139892 or GRMZM2G168087 or GRMZM2G010775 or GRMZM2G168087 or AC203253.4_FGP001 or GRMZM2G168087 or GRMZM2G060027 or GRMZM2G168087 or GRMZM2G051288 or GRMZM2G168087 or GRMZM2G416491 or GRMZM2G168087 or GRMZM2G042897 or GRMZM2G168087 or GRMZM2G173035 or GRMZM2G168087 or GRMZM2G132468 or GRMZM2G168087 or GRMZM2G319357 or GRMZM2G168087 or AC194264.3_FGP006 or GRMZM2G168087 or GRMZM2G449163 or GRMZM2G168087 or GRMZM2G449177 or GRMZM2G168087 or GRMZM2G146819 or GRMZM2G168087 or GRMZM2G003640 or umc21 or GRMZM2G031435 or umc21 or GRMZM2G045404 or umc21 or GRMZM2G084086 or umc21 or GRMZM2G049185 or umc21 or GRMZM2G126765 or umc21 or GRMZM2G031094 or umc21 or GRMZM2G139892 or umc21 or GRMZM2G010775 or umc21 or AC203253.4_FGP001 or umc21 or GRMZM2G060027 or umc21 or GRMZM2G051288 or umc21 or GRMZM2G416491 or umc21 or GRMZM2G042897 or umc21 or GRMZM2G173035 or umc21 or GRMZM2G132468 or umc21 or GRMZM2G319357 or umc21 or AC194264.3_FGP006 or umc21 or GRMZM2G449163 or umc21 or GRMZM2G449177 or umc21 or GRMZM2G146819 or umc21 or GRMZM2G003640 or GRMZM2G031435 or GRMZM2G045404 or GRMZM2G031435 or GRMZM2G084086 or GRMZM2G031435 or GRMZM2G049185 or GRMZM2G031435 or GRMZM2G126765 or GRMZM2G031435 or GRMZM2G031094 or GRMZM2G031435 or GRMZM2G139892 or GRMZM2G031435 or GRMZM2G010775 or GRMZM2G031435 or AC203253.4_FGP001 or GRMZM2G031435 or GRMZM2G060027 or GRMZM2G031435 or GRMZM2G051288 or GRMZM2G031435 or GRMZM2G416491 or GRMZM2G031435 or GRMZM2G042897 or GRMZM2G031435 or GRMZM2G173035 or GRMZM2G031435 or GRMZM2G132468 or GRMZM2G031435 or GRMZM2G319357 or GRMZM2G031435 or AC194264.3_FGP006 or GRMZM2G031435 or GRMZM2G449163 or GRMZM2G031435 or GRMZM2G449177 or GRMZM2G031435 or GRMZM2G146819 or GRMZM2G031435 or GRMZM2G003640 or GRMZM2G045404 or GRMZM2G084086 or GRMZM2G045404 or GRMZM2G049185 or GRMZM2G045404 or GRMZM2G126765 or GRMZM2G045404 or GRMZM2G031094 or GRMZM2G045404 or GRMZM2G139892 or GRMZM2G045404 or GRMZM2G010775 or GRMZM2G045404 or AC203253.4_FGP001 or GRMZM2G045404 or GRMZM2G060027 or GRMZM2G045404 or GRMZM2G051288 or GRMZM2G045404 or GRMZM2G416491 or GRMZM2G045404 or GRMZM2G042897 or GRMZM2G045404 or GRMZM2G173035 or GRMZM2G045404 or GRMZM2G132468 or GRMZM2G045404 or GRMZM2G319357 or GRMZM2G045404 or AC194264.3_FGP006 or GRMZM2G045404 or GRMZM2G449163 or GRMZM2G045404 or GRMZM2G449177 or GRMZM2G045404 or GRMZM2G146819 or GRMZM2G045404 or GRMZM2G003640 or GRMZM2G084086 or GRMZM2G049185 or GRMZM2G084086 or GRMZM2G126765 or GRMZM2G084086 or GRMZM2G031094 or GRMZM2G084086 or GRMZM2G139892 or GRMZM2G084086 or GRMZM2G010775 or GRMZM2G084086 or AC203253.4_FGP001 or GRMZM2G084086 or GRMZM2G060027 or GRMZM2G084086 or GRMZM2G051288 or GRMZM2G084086 or GRMZM2G416491 or GRMZM2G084086 or GRMZM2G042897 or GRMZM2G084086 or GRMZM2G173035 or GRMZM2G084086 or GRMZM2G132468 or GRMZM2G084086 or GRMZM2G319357 or GRMZM2G084086 or AC194264.3_FGP006 or GRMZM2G084086 or GRMZM2G449163 or GRMZM2G084086 or GRMZM2G449177 or GRMZM2G084086 or GRMZM2G146819 or GRMZM2G084086 or GRMZM2G003640 or GRMZM2G049185 or GRMZM2G126765 or GRMZM2G049185 or GRMZM2G031094 or GRMZM2G049185 or GRMZM2G139892 or GRMZM2G049185 or GRMZM2G010775 or GRMZM2G049185 or AC203253.4_FGP001 or GRMZM2G049185 or GRMZM2G060027 or GRMZM2G049185 or GRMZM2G051288 or GRMZM2G049185 or GRMZM2G416491 or GRMZM2G049185 or GRMZM2G042897 or GRMZM2G049185 or GRMZM2G173035 or GRMZM2G049185 or GRMZM2G132468 or GRMZM2G049185 or GRMZM2G319357 or GRMZM2G049185 or AC194264.3_FGP006 or GRMZM2G049185 or GRMZM2G449163 or GRMZM2G049185 or GRMZM2G449177 or GRMZM2G049185 or GRMZM2G146819 or GRMZM2G049185 or GRMZM2G003640 or GRMZM2G126765 or GRMZM2G031094 or GRMZM2G126765 or GRMZM2G139892 or GRMZM2G126765 or GRMZM2G010775 or GRMZM2G126765 or AC203253.4_FGP001 or GRMZM2G126765 or GRMZM2G060027 or GRMZM2G126765 or GRMZM2G051288 or GRMZM2G126765 or GRMZM2G416491 or GRMZM2G126765 or GRMZM2G042897 or GRMZM2G126765 or GRMZM2G173035 or GRMZM2G126765 or GRMZM2G132468 or GRMZM2G126765 or GRMZM2G319357 or GRMZM2G126765 or AC194264.3_FGP006 or GRMZM2G126765 or GRMZM2G449163 or GRMZM2G126765 or GRMZM2G449177 or GRMZM2G126765 or GRMZM2G146819 or GRMZM2G126765 or GRMZM2G003640 or GRMZM2G031094 or GRMZM2G139892 or GRMZM2G031094 or GRMZM2G010775 or GRMZM2G031094 or AC203253.4_FGP001 or GRMZM2G031094 or GRMZM2G060027 or GRMZM2G031094 or GRMZM2G051288 or GRMZM2G031094 or GRMZM2G416491 or GRMZM2G031094 or GRMZM2G042897 or GRMZM2G031094 or GRMZM2G173035 or GRMZM2G031094 or GRMZM2G132468 or GRMZM2G031094 or GRMZM2G319357 or GRMZM2G031094 or AC194264.3_FGP006 or GRMZM2G031094 or GRMZM2G449163 or GRMZM2G031094 or GRMZM2G449177 or GRMZM2G031094 or GRMZM2G146819 or GRMZM2G031094 or GRMZM2G003640 or GRMZM2G139892 or GRMZM2G010775 or GRMZM2G139892 or AC203253.4_FGP001 or GRMZM2G139892 or GRMZM2G060027 or GRMZM2G139892 or GRMZM2G051288 or GRMZM2G139892 or GRMZM2G416491 or GRMZM2G139892 or GRMZM2G042897 or GRMZM2G139892 or GRMZM2G173035 or GRMZM2G139892 or GRMZM2G132468 or GRMZM2G139892 or GRMZM2G319357 or GRMZM2G139892 or AC194264.3_FGP006 or GRMZM2G139892 or GRMZM2G449163 or GRMZM2G139892 or GRMZM2G449177 or GRMZM2G139892 or GRMZM2G146819 or GRMZM2G139892 or GRMZM2G003640 or GRMZM2G010775 or AC203253.4_FGP001 or GRMZM2G010775 or GRMZM2G060027 or GRMZM2G010775 or GRMZM2G051288 or GRMZM2G010775 or GRMZM2G416491 or GRMZM2G010775 or GRMZM2G042897 or GRMZM2G010775 or GRMZM2G173035 or GRMZM2G010775 or GRMZM2G132468 or GRMZM2G010775 or GRMZM2G319357 or GRMZM2G010775 or AC194264.3_FGP006 or GRMZM2G010775 or GRMZM2G449163 or GRMZM2G010775 or GRMZM2G449177 or GRMZM2G010775 or GRMZM2G146819 or GRMZM2G010775 or GRMZM2G003640 or AC203253.4_FGP001 or GRMZM2G060027 or AC203253.4_FGP001 or GRMZM2G051288 or AC203253.4_FGP001 or GRMZM2G416491 or AC203253.4_FGP001 or GRMZM2G042897 or AC203253.4_FGP001 or GRMZM2G173035 or AC203253.4_FGP001 or GRMZM2G132468 or AC203253.4_FGP001 or GRMZM2G319357 or AC203253.4_FGP001 or AC194264.3_FGP006 or AC203253.4_FGP001 or GRMZM2G449163 or AC203253.4_FGP001 or GRMZM2G449177 or AC203253.4_FGP001 or GRMZM2G146819 or AC203253.4_FGP001 or GRMZM2G003640 or GRMZM2G060027 or GRMZM2G051288 or GRMZM2G060027 or GRMZM2G416491 or GRMZM2G060027 or GRMZM2G042897 or GRMZM2G060027 or GRMZM2G173035 or GRMZM2G060027 or GRMZM2G132468 or GRMZM2G060027 or GRMZM2G319357 or GRMZM2G060027 or AC194264.3_FGP006 or GRMZM2G060027 or GRMZM2G449163 or GRMZM2G060027 or GRMZM2G449177 or GRMZM2G060027 or GRMZM2G146819 or GRMZM2G060027 or GRMZM2G003640 or GRMZM2G051288 or GRMZM2G416491 or GRMZM2G051288 or GRMZM2G042897 or GRMZM2G051288 or GRMZM2G173035 or GRMZM2G051288 or GRMZM2G132468 or GRMZM2G051288 or GRMZM2G319357 or GRMZM2G051288 or AC194264.3_FGP006 or GRMZM2G051288 or GRMZM2G449163 or GRMZM2G051288 or GRMZM2G449177 or GRMZM2G051288 or GRMZM2G146819 or GRMZM2G051288 or GRMZM2G003640 or GRMZM2G416491 or GRMZM2G042897 or GRMZM2G416491 or GRMZM2G173035 or GRMZM2G416491 or GRMZM2G132468 or GRMZM2G416491 or GRMZM2G319357 or GRMZM2G416491 or AC194264.3_FGP006 or GRMZM2G416491 or GRMZM2G449163 or GRMZM2G416491 or GRMZM2G449177 or GRMZM2G416491 or GRMZM2G146819 or GRMZM2G416491 or GRMZM2G003640 or GRMZM2G042897 or GRMZM2G173035 or GRMZM2G042897 or GRMZM2G132468 or GRMZM2G042897 or GRMZM2G319357 or GRMZM2G042897 or AC194264.3_FGP006 or GRMZM2G042897 or GRMZM2G449163 or GRMZM2G042897 or GRMZM2G449177 or GRMZM2G042897 or GRMZM2G146819 or GRMZM2G042897 or GRMZM2G003640 or GRMZM2G173035 or GRMZM2G132468 or GRMZM2G173035 or GRMZM2G319357 or GRMZM2G173035 or AC194264.3_FGP006 or GRMZM2G173035 or GRMZM2G449163 or GRMZM2G173035 or GRMZM2G449177 or GRMZM2G173035 or GRMZM2G146819 or GRMZM2G173035 or GRMZM2G003640 or GRMZM2G132468 or GRMZM2G319357 or GRMZM2G132468 or AC194264.3_FGP006 or GRMZM2G132468 or GRMZM2G449163 or GRMZM2G132468 or GRMZM2G449177 or GRMZM2G132468 or GRMZM2G146819 or GRMZM2G132468 or GRMZM2G003640 or GRMZM2G319357 or AC194264.3_FGP006 or GRMZM2G319357 or GRMZM2G449163 or GRMZM2G319357 or GRMZM2G449177 or GRMZM2G319357 or GRMZM2G146819 or GRMZM2G319357 or GRMZM2G003640 or AC194264.3_FGP006 or GRMZM2G449163 or AC194264.3_FGP006 or GRMZM2G449177 or AC194264.3_FGP006 or GRMZM2G146819 or AC194264.3_FGP006 or GRMZM2G003640 or GRMZM2G449163 or GRMZM2G449177 or GRMZM2G449163 or GRMZM2G146819 or GRMZM2G449163 or GRMZM2G003640 or GRMZM2G449177 or GRMZM2G146819 or GRMZM2G449177 or GRMZM2G003640 or GRMZM2G146819 or GRMZM2G003640

2347. biotin-carboxyl-carrier-protein carbon-dioxide ligase (ADP-forming)
   Bccp-Monomers + ATP + HCO3 ⇌ Carboxybiotin-Bccp + ADP + Orthophosphate  (cytosol)
   Genes: GRMZM2G377341

2348. Acetyl-CoA carbon-dioxide ligase (ADP-forming)
   Acetyl-CoA + Carboxybiotin-Bccp ⇌ Malonyl-CoA + Bccp-Monomers  (cytosol)
   Genes: GRMZM2G377341

2349. acyl-CoA malonyl-CoA C-acyltransferase(decarboxylating, oxoacyl- and enoyl-reducing and thioester-hydrolysing)
   20 H+ + 20 NADPH + Acetyl-CoA + 10 Malonyl-CoA ⇌ Long-Chain Fatty Acid + 10 H2O + 10 CO2 + 11 CoA + 20 NADP  (cytosol)
   Genes: rps12 or GRMZM2G044423 or rps12 or GRMZM2G158629 or GRMZM2G044423 or GRMZM2G158629